One subsystem of Path2Models BMID000000141900, a genome-scale metabolic model of Arthrobacter arilaitensis (strain DSM 16368 / CIP 108037 / JCM 13566 / Re117): 3 reactions and 5 genes.
The model assigns no subsystems; reactions are grouped by the KEGG pathway of their KEGG reaction, so a group may be only a fragment of its pathway. Arrows are two-way because the pipeline did not curate directions.

1. retinol:NAD+ oxidoreductase, EC 1.1.1.1, 1.1.1.105
   H(+) + NADH(2-) + retinal ⇌ all-trans-retinol + NAD(+)  (intracellular)
   Genes: adhP or AARI_RS14505

2. retinol: NADP+ oxidoreductase, EC 1.1.1.-, 1.1.1.105, 1.1.1.300
   H(+) + retinal + NADPH ⇌ all-trans-retinol + NADP(+)  (intracellular)
   Genes: adhP or AARI_RS14505

3. retinyl-palmitate palmitohydrolase, EC 3.1.1.-, 3.1.1.1, 3.1.1.13, 3.1.1.21, 3.1.1.3, 3.1.1.64
   H2O + all-trans-retinyl palmitate ⇌ H(+) + palmitate + all-trans-retinol  (intracellular)
   Genes: MetaCyc_GI6T_482_MONOMER or MetaCyc_GI6T_1002_MONOMER or MetaCyc_GI6T_2829_MONOMER

Genes: adhP, AARI_RS14505, MetaCyc_GI6T_482_MONOMER, MetaCyc_GI6T_1002_MONOMER, MetaCyc_GI6T_2829_MONOMER

Subsystem: Retinol metabolism